blankName (saracardoso/Metabolic_Models): Acylglycerides metabolism
Organism: Homo sapiens
21 reactions and 39 genes.

1. MAR00001, EC 3.1.1.34, 3.1.1.23
   chylomicron → chylomicron remnant + 77243 TAG-chylomicron pool  (extracellular)
   Genes: MGLL or ABHD12 or SDC1 or HSPG2 or ABHD6 or LPL or GPIHBP1
   Evidence: PMID 3942763, 1279089, 5057882, 8728311, 16200213 Closed in the default model.

2. MAR00002, EC 3.1.1.34
   H2O + TAG-chylomicron pool → 1,2-diacylglycerol-chylomicron pool + fatty acid-chylomicron pool  (extracellular)
   Genes: LPL Closed in the default model.

3. MAR00003, EC 3.1.1.3
   1,2-diacylglycerol-chylomicron pool + H2O → 1-acylglycerol-chylomicron pool + fatty acid-chylomicron pool  (extracellular)
   Genes: PNPLA4 or LIPE or PNPLA3 or LIPG or AADAC or DAGLA or DAGLB or LIPC or CEL or PNLIP or PNPLA2 or LIPF or PNLIPRP1 or PNLIPRP3 or PNLIPRP2
   Evidence: PMID 11040182, 1379598, 11812220, 15224187 Closed in the default model.

4. MAR00005, EC 3.1.1.23
   1-acylglycerol-chylomicron pool + H2O → glycerol + fatty acid-chylomicron pool  (cytosol)
   Genes: MGLL or ABHD12 or ABHD6
   Evidence: PMID 2318975, 15272052, 8526865, 889853, 9341166

5. MAR00449, EC 1.1.5.3
   FAD + sn-glycerol-3-phosphate → DHAP + FADH2  (mitochondria)
   Genes: GPD2
   Evidence: PMID 7821823, 8687421, 8163052

6. MAR00668, EC 3.1.1.3
   1,2-diacylglycerol-LD-PI pool + H2O → 1-acylglycerol-LD-PI pool + H+ + fatty acid pool  (cytosol)
   Genes: PNPLA4 or LIPE or PNPLA3 or LIPG or AADAC or DAGLA or DAGLB or LIPC or CEL or PNLIP or PNPLA2 or LIPF or PNLIPRP1 or PNLIPRP3 or PNLIPRP2
   Evidence: PMID 11812220, 15224187

7. MAR00683, EC 3.1.1.23
   1-acylglycerol-LD-PI pool + H2O → glycerol + H+ + fatty acid pool  (cytosol)
   Genes: MGLL or ABHD12 or ABHD6
   Evidence: PMID 15272052, 8526865, 889853, 9341166

8. MAR00669, EC 3.1.1.3
   1,2-diacylglycerol-LD-PC pool + H2O → 1-acylglycerol-LD-PC pool + H+ + fatty acid pool  (cytosol)
   Genes: PNPLA4 or LIPE or PNPLA3 or LIPG or AADAC or DAGLA or DAGLB or LIPC or CEL or PNLIP or PNPLA2 or LIPF or PNLIPRP1 or PNLIPRP3 or PNLIPRP2
   Evidence: PMID 11812220, 15224187

9. MAR00680, EC 3.1.1.23
   1-acylglycerol-LD-PC pool + H2O → glycerol + H+ + fatty acid pool  (cytosol)
   Genes: MGLL or ABHD12 or ABHD6
   Evidence: PMID 15272052, 8526865, 889853, 9341166

10. MAR00670, EC 3.1.1.3
   1,2-diacylglycerol-LD-PE pool + H2O → 1-acylglycerol-LD-PE pool + H+ + fatty acid pool  (cytosol)
   Genes: PNPLA4 or LIPE or PNPLA3 or LIPG or AADAC or DAGLA or DAGLB or LIPC or CEL or PNLIP or PNPLA2 or LIPF or PNLIPRP1 or PNLIPRP3 or PNLIPRP2
   Evidence: PMID 11812220, 15224187

11. MAR00681, EC 3.1.1.23
   1-acylglycerol-LD-PE pool + H2O → glycerol + H+ + fatty acid pool  (cytosol)
   Genes: MGLL or ABHD12 or ABHD6
   Evidence: PMID 15272052, 8526865, 889853, 9341166

12. MAR00671, EC 3.1.1.3
   1,2-diacylglycerol-LD-PS pool + H2O → 1-acylglycerol-LD-PS pool + H+ + fatty acid pool  (cytosol)
   Genes: PNPLA4 or LIPE or PNPLA3 or LIPG or AADAC or DAGLA or DAGLB or LIPC or CEL or PNLIP or PNPLA2 or LIPF or PNLIPRP1 or PNLIPRP3 or PNLIPRP2
   Evidence: PMID 11812220, 15224187

13. MAR00682, EC 3.1.1.23
   1-acylglycerol-LD-PS pool + H2O → glycerol + H+ + fatty acid pool  (cytosol)
   Genes: MGLL or ABHD12 or ABHD6
   Evidence: PMID 15272052, 8526865, 889853, 9341166

14. MAR00672, EC 3.1.1.3
   1,2-diacylglycerol-LD-SM pool + H2O → 1-acylglycerol-LD-SM pool + H+ + fatty acid pool  (cytosol)
   Genes: PNPLA4 or LIPE or PNPLA3 or LIPG or AADAC or DAGLA or DAGLB or LIPC or CEL or PNLIP or PNPLA2 or LIPF or PNLIPRP1 or PNLIPRP3 or PNLIPRP2
   Evidence: PMID 11812220, 15224187

15. MAR00684, EC 3.1.1.23
   1-acylglycerol-LD-SM pool + H2O → glycerol + H+ + fatty acid pool  (cytosol)
   Genes: MGLL or ABHD12 or ABHD6
   Evidence: PMID 15272052, 8526865, 889853, 9341166

16. MAR07588, EC 2.3.1.42
   DHAP + acyl-CoA pool → acylglycerone-phosphate + CoA  (cytosol)
   Genes: GNPAT Closed in the default model.

17. MAR00604, EC 2.7.1.107
   1,2-diacylglycerol-LD-TAG pool + ATP → ADP + H+ + phosphatidate-LD-TAG pool  (cytosol)
   Genes: DGKG or DGKA or DGKD or DGKH or DGKB or DGKQ or DGKZ or DGKE or DGKI or DGKK Closed in the default model.

18. MAR00605, EC 2.3.1.20, 2.3.1.22
   1,2-diacylglycerol-LD-TAG pool + acyl-CoA pool → CoA + TAG-LD pool  (cytosol)
   Genes: DGAT2 or MOGAT3 or MOGAT1 or MOGAT2 or DGAT1
   Evidence: PMID 9789033 Closed in the default model.

19. MAR00665, EC 3.1.1.3
   H2O + TAG-LD pool → 1,2-diacylglycerol-LD-TAG pool + H+ + fatty acid pool  (cytosol)
   Genes: PNPLA4 or LIPE or PNPLA3 or LIPG or AADAC or DAGLA or DAGLB or LIPC or CEL or PNLIP or PNPLA2 or LIPF or PNLIPRP1 or PNLIPRP3 or PNLIPRP2
   Evidence: PMID 11812220, 15224187 Closed in the default model.

20. MAR00667, EC 3.1.1.3
   1,2-diacylglycerol-LD-TAG pool + H2O → 1-acylglycerol-LD-TG1 pool + H+ + fatty acid pool  (cytosol)
   Genes: PNPLA4 or LIPE or PNPLA3 or LIPG or AADAC or DAGLA or DAGLB or LIPC or CEL or PNLIP or PNPLA2 or LIPF or PNLIPRP1 or PNLIPRP3 or PNLIPRP2
   Evidence: PMID 11812220, 15224187

21. MAR00679, EC 3.1.1.23
   1-acylglycerol-LD-TG1 pool + H2O → glycerol + H+ + fatty acid pool  (cytosol)
   Genes: MGLL or ABHD12 or ABHD6
   Evidence: PMID 15272052, 8526865, 889853, 9341166

Genes: MGLL, ABHD12, SDC1, HSPG2, ABHD6, LPL, GPIHBP1, PNPLA4, LIPE, PNPLA3, LIPG, AADAC, DAGLA, DAGLB, LIPC, CEL, PNLIP, PNPLA2, LIPF, PNLIPRP1, PNLIPRP3, PNLIPRP2, GPD2, DGKG, DGKA, DGKD, DGKH, DGKB, DGKQ, DGKZ, DGKE, DGKI, DGKK, DGAT2, MOGAT3, MOGAT1, MOGAT2, DGAT1, GNPAT